# Novobiocin biosynthesis - Cutibacterium acnes KPA171202
KEGG pathway pac00401
Organism: Cutibacterium acnes KPA171202 (Prokaryotes > Bacteria > Actinomycetota > Cutibacterium)
Genes are placed on KEGG's reference pathway by orthology. The organism may not use every step.
Class: Metabolism > Biosynthesis of other secondary metabolites

Reactions:
* L-Tyrosine <=> 3-(4-Hydroxyphenyl)pyruvate. L-Tyrosine + 2-Oxoglutarate <=> 3-(4-Hydroxyphenyl)pyruvate + L-Glutamate (R00734, EC 2.6.1.9). Catalysed by histidinol-phosphate aminotransferase: PPA0034, PPA1153.
* Prephenate => 3-(4-Hydroxyphenyl)pyruvate. Prephenate + NAD+ <=> 3-(4-Hydroxyphenyl)pyruvate + CO2 + NADH + H+ (R01728, EC 1.3.1.12). Catalysed by prephenate dehydrogenase: PPA1208.
